Gut microbiome atlas model msp_0338: Aminobenzoate degradation
Organism: Fusobacterium mortiferum (metagenomic species pangenome msp_0338)
5 reactions.
The model file names no subsystems; reactions are grouped by the subsystem or pathway that their identifiers have in BiGG, VMH, KEGG or MetaCyc, so a group may be only a fragment of its pathway.

1. 4-Nitrophenyl phosphate phosphohydrolase (rxn02166), EC 3.1.3.1, 3.1.3.2, 3.1.3.41
   H2O + 4-Nitrophenyl phosphate → Phosphate + H+ + PNP  (cytosol)

2. NADPH:p-benzoquinone oxidoreductase (rxn03558), EC 1.6.5.6, 1.6.5.2
   NADPH + H+ + Chinone → NADP + Quinol  (cytosol)

3. Acylamide aminohydrolase (rxn03869), EC 3.5.1.4
   H2O + Benzamide → NH3 + Benzoate  (cytosol)

4. Nitrile aminohydrolase (rxn03870), EC 3.5.5.1
   2 H2O + Cyanobenzene ⇌ NH3 + Benzoate  (cytosol)

5. 3-hydroxy-5-oxohexanoyl-CoA:acetate CoA-transferase (rxn07623), EC 2.8.3.8
   Acetyl-CoA + 3-Hydroxy-5-oxohexanoate ⇌ Acetate + 3-Hydroxy-5-oxohexanoyl-CoA  (cytosol)